mycolate biosynthesis in an organism or community that the file does not name
Subsystem of filtered-Reactions.tbl (DriesClose/Validation-PaRMMoSaHN), a genome-scale metabolic model of an organism or community that the file does not name. It holds 51 reactions and 11 genes.

- H+ + NADH + But-2-enoyl-[acyl-carrier protein] → NAD + Butyryl-ACP in the cytosol. Butyryl-[acyl-carrier protein]:malonyl-CoA C-acyltransferase(decarboxylating, oxoacyl- and enoyl-reducing) (EC 1.3.1.9), encoded by EGBHEG_18880 or EGBHEG_18885.
- H+ + Butyryl-ACP + Malonyl-acyl-carrierprotein- → CO2 + 3-Oxohexanoyl-[acp] + ACP in the cytosol. butyryl-[acyl-carrier protein]:malonyl-[acyl-carrier-protein] C-acyltransferase (decarboxylating) (EC 2.3.1.179, 2.3.1.41), encoded by EGBHEG_11405 or EGBHEG_18875 or EGBHEG_18885 or EGBHEG_18895 or EGBHEG_25505 or EGBHEG_25510 or EGBHEG_25580.
- NADP + D-3-Hydroxyhexanoyl-[acp] ⇌ H+ + NADPH + 3-Oxohexanoyl-[acp] in the cytosol. (3R)-3-Hydroxyhexanoyl-[acyl-carrier-protein]:NADP+ oxidoreductase (EC 2.3.1.86), encoded by EGBHEG_18885.
- Acetyl-CoA + ACP ⇌ CoA + Acetyl-ACP in the cytosol. acetyl-CoA:[acyl-carrier-protein] S-acetyltransferase (EC 2.3.1.180), encoded by EGBHEG_18875 or EGBHEG_18885 or EGBHEG_25580.
- H+ + Malonyl-acyl-carrierprotein- + Acetyl-ACP → CO2 + Acetoacetyl-ACP + ACP in the cytosol. Acyl-[acyl-carrier-protein]:malonyl-[acyl-carrier-protein] C-acyltransferase (decarboxylating) (EC 2.3.1.179, 2.3.1.41), encoded by EGBHEG_11405 or EGBHEG_18875 or EGBHEG_18885 or EGBHEG_18895 or EGBHEG_25505 or EGBHEG_25510 or EGBHEG_25580.
- NADP + (R)-3-Hydroxybutanoyl-[acyl-carrier protein] ⇌ H+ + NADPH + Acetoacetyl-ACP in the cytosol. (3R)-3-Hydroxybutanoyl-[acyl-carrier protein]:NADP+ oxidoreductase (EC 2.3.1.86), encoded by EGBHEG_18885.
- Malonyl-CoA + ACP → CoA + Malonyl-acyl-carrierprotein- in the cytosol. Malonyl-CoA:[acyl-carrier-protein] S-malonyltransferase (EC 2.3.1.39), encoded by EGBHEG_18885.
- H+ + Octanoyl-ACP + Malonyl-acyl-carrierprotein- → CO2 + 3-oxodecanoyl-acp + ACP in the cytosol. Octanoyl-[acyl-carrier protein]:malonyl-[acyl-carrier-protein] C-acyltransferase (decarboxylating) (EC 2.3.1.179, 2.3.1.41), encoded by EGBHEG_11405 or EGBHEG_18875 or EGBHEG_18885 or EGBHEG_18895 or EGBHEG_25505 or EGBHEG_25510 or EGBHEG_25580.
- H+ + NADPH + 3-oxodecanoyl-acp → NADP + (R)-3-Hydroxydecanoyl-[acyl-carrier protein] in the cytosol. (3R)-3-Hydroxydecanoyl-[acyl-carrier-protein]:NADP+ oxidoreductase (EC 2.3.1.86), encoded by EGBHEG_18885.
- (R)-3-Hydroxydecanoyl-[acyl-carrier protein] ⇌ H2O + (2E)-Decenoyl-[acp] in the cytosol. (3R)-3-Hydroxybutanoyl-[acyl-carrier-protein] hydro-lyase (EC 2.3.1.86), encoded by EGBHEG_18885.
- H+ + NADH + (2E)-Decenoyl-[acp] → NAD + Decanoyl-ACP in the cytosol. Decanoyl-[acyl-carrier protein]:malonyl-CoA C-acyltransferase(decarboxylating, oxoacyl- and enoyl-reducing) (EC 1.3.1.9), encoded by EGBHEG_18880 or EGBHEG_18885.
- H+ + Decanoyl-ACP + Malonyl-acyl-carrierprotein- → CO2 + 3-oxododecanoyl-acp + ACP in the cytosol. Decanoyl-[acyl-carrier protein]:malonyl-[acyl-carrier-protein] C-acyltransferase (decarboxylating) (EC 2.3.1.179, 2.3.1.41), encoded by EGBHEG_11405 or EGBHEG_18875 or EGBHEG_18885 or EGBHEG_18895 or EGBHEG_25505 or EGBHEG_25510 or EGBHEG_25580.
- NADP + D-3-Hydroxydodecanoyl-[acp] ⇌ H+ + NADPH + 3-oxododecanoyl-acp in the cytosol. (3R)-3-Hydroxydodecanoyl-[acyl-carrier-protein]:NADP+ oxidoreductase (EC 2.3.1.86), encoded by EGBHEG_18885.
- H+ + Myristoyl-ACP + Malonyl-acyl-carrierprotein- → CO2 + 3-oxohexadecanoyl-acp + ACP in the cytosol. Tetradecanoyl-[acyl-carrier protein]:malonyl-[acyl-carrier-protein] C-acyltransferase (decarboxylating) (EC 2.3.1.179, 2.3.1.41), encoded by EGBHEG_11405 or EGBHEG_18875 or EGBHEG_18885 or EGBHEG_18895 or EGBHEG_25505 or EGBHEG_25510 or EGBHEG_25580.
- NADP + R-3-hydroxypalmitoyl-acyl-carrierprotein- ⇌ H+ + NADPH + 3-oxohexadecanoyl-acp in the cytosol. (3R)-3-Hydroxypalmitoyl-[acyl-carrier-protein]:NADP+ oxidoreductase (EC 2.3.1.86), encoded by EGBHEG_18885.
- H+ + Dodecanoyl-ACP + Malonyl-acyl-carrierprotein- → CO2 + 3-oxotetradecanoyl-acp + ACP in the cytosol. dodecanoyl-[acyl-carrier-protein]:malonyl-[acyl-carrier-protein] C-acyltransferase (decarboxylating) (EC 2.3.1.179, 2.3.1.41), encoded by EGBHEG_11405 or EGBHEG_18875 or EGBHEG_18885 or EGBHEG_18895 or EGBHEG_25505 or EGBHEG_25510 or EGBHEG_25580.
- NADP + HMA ⇌ H+ + NADPH + 3-oxotetradecanoyl-acp in the cytosol. (3R)-3-Hydroxytetradecanoyl-[acyl-carrier-protein]:NADP+ oxidoreductase (EC 2.3.1.86), encoded by EGBHEG_18885.
- H+ + Hexanoyl-ACP + Malonyl-acyl-carrierprotein- → CO2 + 3-oxooctanoyl-acp + ACP in the cytosol. hexanoyl-[acyl-carrier protein]:malonyl-[acyl-carrier-protein] C-acyltransferase (decarboxylating) (EC 2.3.1.179, 2.3.1.41), encoded by EGBHEG_11405 or EGBHEG_18875 or EGBHEG_18885 or EGBHEG_18895 or EGBHEG_25505 or EGBHEG_25510 or EGBHEG_25580.
- NADP + (R)-3-Hydroxyoctanoyl-[acyl-carrier protein] ⇌ H+ + NADPH + 3-oxooctanoyl-acp in the cytosol. (3R)-3-Hydroxyoctanoyl-[acyl-carrier-protein]:NADP+ oxidoreductase (EC 2.3.1.86), encoded by EGBHEG_18885.
- H+ + Malonyl-acyl-carrierprotein- + cis-dec-3-enoyl-[acyl-carrier protein] → CO2 + ACP + 3-oxo-cis-dodec-5-enoyl-[acyl-carrier protein] in the cytosol. 3-oxoacyl-[acyl-carrier-protein] synthase (n-C12:1) (EC 2.3.1.179, 2.3.1.41), encoded by EGBHEG_11405 or EGBHEG_18895 or EGBHEG_25505 or EGBHEG_25510.
- H+ + Malonyl-acyl-carrierprotein- + cis-dodec-5-enoyl-[acyl-carrier protein] → CO2 + ACP + 3-oxo-cis-myristol-7-eoyl-[acyl-carrier protein] in the cytosol. 3-oxoacyl-[acyl-carrier-protein] synthase (n-C14:1) (EC 2.3.1.179, 2.3.1.41), encoded by EGBHEG_11405 or EGBHEG_18895 or EGBHEG_25505 or EGBHEG_25510.
- H+ + Malonyl-acyl-carrierprotein- + Tetradecenoyl-ACP → CO2 + ACP + 3-oxo-cis-palm-9-eoyl-[acyl-carrier protein] in the cytosol. 3-oxoacyl-[acyl-carrier-protein] synthase (n-C16:1) (EC 2.3.1.179, 2.3.1.41), encoded by EGBHEG_11405 or EGBHEG_18895 or EGBHEG_25505 or EGBHEG_25510.
- H+ + Malonyl-acyl-carrierprotein- + Palmitoyl-ACP → CO2 + ACP + 3-Oxooctadecanoyl-[acyl-carrier protein] in the cytosol. 3-oxoacyl-[acyl-carrier-protein] synthase (n-C18:0) (EC 2.3.1.179, 2.3.1.41), encoded by EGBHEG_11405 or EGBHEG_18895 or EGBHEG_25505 or EGBHEG_25510.
- H+ + Malonyl-acyl-carrierprotein- + Hexadecenoyl-ACP → CO2 + ACP + 3-oxo-cis-vacc-11-enoyl-[acyl-carrier protein] in the cytosol. 3-oxoacyl-[acyl-carrier-protein] synthase (n-C18:1) (EC 2.3.1.179, 2.3.1.41), encoded by EGBHEG_11405 or EGBHEG_18895 or EGBHEG_25505 or EGBHEG_25510.
- 12 H+ + 8 NADPH + 4 Malonyl-acyl-carrierprotein- + Iso-C6:0 ACP → 4 H2O + 4 CO2 + 8 NADP + 4 ACP + Iso-C14:0 ACP in the cytosol. b-ketoacyl synthetase (Iso-C14:0) (EC 2.3.1.179, 2.3.1.41), encoded by EGBHEG_11405 or EGBHEG_18895 or EGBHEG_25505 or EGBHEG_25510.
- 12 H+ + 8 NADPH + 4 Malonyl-acyl-carrierprotein- + Iso-C7:0 ACP → 4 H2O + 4 CO2 + 8 NADP + 4 ACP + iso-C15:0 ACP in the cytosol. b-ketoacyl synthetase (Iso-C15:0) (EC 2.3.1.179, 2.3.1.41), encoded by EGBHEG_11405 or EGBHEG_18895 or EGBHEG_25505 or EGBHEG_25510.
- 15 H+ + 10 NADPH + 5 Malonyl-acyl-carrierprotein- + Fatty Acid (n-C5:0 ACP) → 5 H2O + 5 CO2 + 10 NADP + 5 ACP + pentadecanoyl-ACP (n-C15:0ACP) in the cytosol. b-ketoacyl synthetase (C15:0) (EC 2.3.1.179, 2.3.1.41), encoded by EGBHEG_11405 or EGBHEG_18895 or EGBHEG_25505 or EGBHEG_25510.
- 15 H+ + 10 NADPH + 5 Malonyl-acyl-carrierprotein- + Iso-C6:0 ACP → 5 H2O + 5 CO2 + 10 NADP + 5 ACP + Iso-C16:0 ACP in the cytosol. b-ketoacyl synthetase (Iso-C16:0) (EC 2.3.1.179, 2.3.1.41), encoded by EGBHEG_11405 or EGBHEG_18895 or EGBHEG_25505 or EGBHEG_25510.
- 18 H+ + 12 NADPH + 6 Malonyl-acyl-carrierprotein- + Fatty Acid (n-C5:0 ACP) → 6 H2O + 6 CO2 + 12 NADP + 6 ACP + heptadecanoyl-ACP (n-C17:0ACP) in the cytosol. b-ketoacyl synthetase (C17:0) (EC 2.3.1.179, 2.3.1.41), encoded by EGBHEG_11405 or EGBHEG_18895 or EGBHEG_25505 or EGBHEG_25510.
- H+ + Malonyl-acyl-carrierprotein- → CO2 + Acetyl-ACP in the cytosol. MALONYL-ACPDECARBOX-RXN (EC 2.3.1.179, 2.3.1.41), encoded by EGBHEG_11405 or EGBHEG_18895 or EGBHEG_25505 or EGBHEG_25510.
- H+ + NADH + (2E)-Dodecenoyl-[acp] → NAD + Dodecanoyl-ACP in the cytosol. Dodecanoyl-[acyl-carrier protein]:malonyl-CoA C-acyltransferase(decarboxylating, oxoacyl- and enoyl-reducing) (EC 1.3.1.9), encoded by EGBHEG_18880 or EGBHEG_18885.
- D-3-Hydroxyhexanoyl-[acp] ⇌ H2O + (2E)-Hexenoyl-[acp] in the cytosol. (3R)-3-Hydroxybutanoyl-[acyl-carrier-protein] hydro-lyase (EC 2.3.1.86), encoded by EGBHEG_18885.
- H+ + NADH + (2E)-Hexenoyl-[acp] → NAD + Hexanoyl-ACP in the cytosol. Hexanoyl-[acyl-carrier protein]:malonyl-CoA C-acyltransferase(decarboxylating, oxoacyl- and enoyl-reducing) (EC 1.3.1.9), encoded by EGBHEG_18880 or EGBHEG_18885.
- R-3-hydroxypalmitoyl-acyl-carrierprotein- ⇌ H2O + (2E)-Hexadecenoyl-[acp] in the cytosol. (3R)-3-Hydroxypalmitoyl-[acyl-carrier-protein] hydro-lyase (EC 2.3.1.86), encoded by EGBHEG_18885.
- H+ + NADH + (2E)-Hexadecenoyl-[acp] → NAD + hexadecanoyl-acp in the cytosol. Hexadecanoyl-[acyl-carrier protein]:malonyl-CoA C-acyltransferase(decarboxylating, oxoacyl- and enoyl-reducing) (EC 1.3.1.9), encoded by EGBHEG_18880 or EGBHEG_18885.
- H+ + NADH + (2E)-Hexadecenoyl-[acp] → NAD + Palmitoyl-ACP in the cytosol. trans hexadecenoyl-[acp] reductase (EC 1.3.1.9), encoded by EGBHEG_18880.
- (R)-3-Hydroxyoctanoyl-[acyl-carrier protein] → H2O + (2E)-Octenoyl-[acp] in the cytosol. (3R)-3-Hydroxybutanoyl-[acyl-carrier-protein] hydro-lyase (EC 2.3.1.86), encoded by EGBHEG_18885.
- H+ + NADH + (2E)-Octenoyl-[acp] → NAD + Octanoyl-ACP in the cytosol. Octanoyl-[acyl-carrier protein]:malonyl-CoA C-acyltransferase(decarboxylating, oxoacyl- and enoyl-reducing) (EC 1.3.1.9), encoded by EGBHEG_18880 or EGBHEG_18885.
- HMA ⇌ H2O + (2E)-Tetradecenoyl-[acp] in the cytosol. (3R)-3-Hydroxypalmitoyl-[acyl-carrier-protein] hydro-lyase (EC 2.3.1.86), encoded by EGBHEG_18885.
- H+ + NADH + (2E)-Tetradecenoyl-[acp] → NAD + Myristoyl-ACP in the cytosol. Tetradecanoyl-[acyl-carrier protein]:malonyl-CoA C-acyltransferase(decarboxylating, oxoacyl- and enoyl-reducing) (EC 1.3.1.9), encoded by EGBHEG_18880 or EGBHEG_18885.
- H+ + NADH + trans-2,3-Dehydroacyl-[acyl-carrier protein] → NAD + Acyl-[acyl-carrier protein] in the cytosol. acyl-[acyl-carrier-protein]:NAD+ oxidoreductase (EC 1.3.1.9), encoded by EGBHEG_18880.
- S-Adenosyl-L-methionine + Phospholipid olefinic fatty acid → H+ + S-Adenosyl-homocysteine + Phospholipid cyclopropane fatty acid in the cytosol. S-Adenosyl-L-methionine:unsaturated-phospholipid methyltransferase (cyclizing) (EC 2.1.1.79), encoded by EGBHEG_03665 or EGBHEG_06225 or EGBHEG_10805.
- H+ + NADH + (2E)-Octadecenoyl-[acp] → NAD + Stearoyl-[acyl-carrier protein] in the cytosol. rxn07579 (EC 1.3.1.9), encoded by EGBHEG_18880.
- 2 S-Adenosyl-L-methionine + phosphatidylethanolamine dihexadec-9enoyl → 3 H+ + 2 S-Adenosyl-homocysteine + cyclopropane phosphatidylethanolamine dihexadec-9,10-cyclo-anoyl in the cytosol. cyclopropane fatty acid synthase (Phosphatidylethanolamine, n-C16:0) (EC 2.1.1.79), encoded by EGBHEG_03665 or EGBHEG_06225 or EGBHEG_10805.
- 2 S-Adenosyl-L-methionine + Phosphatidylglycerol dihexadec-9-enoyl → 2 H+ + 2 S-Adenosyl-homocysteine + cyclopropane phosphatidylglycerol dihexadec-9,10-cyclo-anoyl in the cytosol. cyclopropane fatty acid synthase (Phosphatidylglycerol, n-C16:0) (EC 2.1.1.79), encoded by EGBHEG_03665 or EGBHEG_06225 or EGBHEG_10805.
- 2 S-Adenosyl-L-methionine + phosphatidylethanolamine dioctadec-11-enoyl → 3 H+ + 2 S-Adenosyl-homocysteine + cyclopropane phosphatidylethanolamine dioctadec-11,12-cyclo-anoyl in the cytosol. cyclopropane fatty acid synthase (Phosphatidylethanolamine, n-C18:0) (EC 2.1.1.79), encoded by EGBHEG_03665 or EGBHEG_06225 or EGBHEG_10805.
- 2 S-Adenosyl-L-methionine + Phosphatidylglycerol dioctadec-11-enoyl → 2 H+ + 2 S-Adenosyl-homocysteine + cyclopropane phosphatidylglycerol dioctadec-11,12-cyclo-anoyl in the cytosol. cyclopropane fatty acid synthase (Phosphatidylglycerol, n-C18:0) (EC 2.1.1.79), encoded by EGBHEG_03665 or EGBHEG_06225 or EGBHEG_10805.
- H+ + NADH + trans-3-cis-5-dodecenoyl-[acyl-carrier protein] ⇌ NAD + cis-dodec-5-enoyl-[acyl-carrier protein] in the cytosol. enoyl-[acyl-carrier-protein] reductase (NADH) (n-C12:1) (EC 1.3.1.9), encoded by EGBHEG_18880.
- H+ + NADH + trans-3-cis-7-myristoleoyl-[acyl-carrier protein] ⇌ NAD + Tetradecenoyl-ACP in the cytosol. enoyl-[acyl-carrier-protein] reductase (NADH) (n-C14:1) (EC 1.3.1.9), encoded by EGBHEG_18880.
- H+ + NADH + trans-3-cis-9-palmitoleoyl-[acyl-carrier protein] ⇌ NAD + Hexadecenoyl-ACP in the cytosol. enoyl-[acyl-carrier-protein] reductase (NADH) (n-C16:1) (EC 1.3.1.9), encoded by EGBHEG_18880.
- H+ + NADH + trans-3-cis-11-vacceoyl-[acyl-carrier protein] ⇌ NAD + Octadecenoyl-ACP in the cytosol. enoyl-[acyl-carrier-protein] reductase (NADH) (n-C18:1) (EC 1.3.1.9), encoded by EGBHEG_18880.